One subsystem of Mergem of CHO translated to metanetx (mergem v1.1.0) (natJimenez/eukaryo_methods), a genome-scale metabolic model of an organism or community that the file does not name: 17 reactions and 51 genes.

1. phospholipase A2
   a [glycerolipid]-(4Z,7Z,10Z,13Z,16Z,19Z)-docosahexaenoate + H2O → (4Z,7Z,10Z,13Z,16Z,19Z)-docosahexaenoate + a glycerolipid + H+  (cytosol)
   Genes: gp_EGW__ZERO____FIVE____THREE____ONE____ONE______FOUR____SIX______ONE__ or gp_EGW__ZERO____FIVE____THREE____ONE____SIX______FOUR____SIX______ONE__ or gp_EGW__ZERO____FIVE____THREE____ONE____THREE______FOUR____SIX______ONE__ or gp_EGW__ONE____FOUR____TWO____ONE____FIVE______FOUR____SIX______ONE__ or gp_EGV__NINE____THREE____SIX____SEVEN____NINE______FOUR____SIX______ONE__ or gp_EGW__ONE____FOUR____THREE____NINE____EIGHT______FOUR____SIX______ONE__ or gp_EGW__ZERO____FIVE____THREE____ONE____ZERO______FOUR____SIX______ONE__ or gp_EGV__NINE____SIX____THREE____FOUR____SEVEN______FOUR____SIX______ONE__ or gp_EGW__ONE____ZERO____THREE____ZERO____FIVE______FOUR____SIX______ONE__ or gp_EGW__ONE____FOUR____TWO____THREE____SEVEN______FOUR____SIX______ONE__ or gp_EGV__NINE____SIX____EIGHT____FIVE____TWO______FOUR____SIX______ONE__ or gp_EGW__ONE____ZERO____ZERO____NINE____SIX______FOUR____SIX______ONE__ or gp_EGV__NINE____NINE____FIVE____FIVE____THREE______FOUR____SIX______ONE__ or gp_EGV__NINE____SIX____EIGHT____FIVE____SIX______FOUR____SIX______ONE__ or gp_EGW__ZERO____SEVEN____ONE____ONE____SIX______FOUR____SIX______ONE__ or gp_EGV__NINE____SEVEN____TWO____FOUR____SIX______FOUR____SIX______ONE__ or gp_EGW__ZERO____FIVE____SIX____NINE____THREE______FOUR____SIX______ONE__ or gp_EGV__NINE____SEVEN____TWO____FOUR____SEVEN______FOUR____SIX______ONE__ or gp_EGV__NINE____EIGHT____THREE____THREE____TWO______FOUR____SIX______ONE__ or gp_EGW__ZERO____FIVE____THREE____ONE____TWO______FOUR____SIX______ONE__ or gp_EGV__NINE____SEVEN____TWO____FOUR____EIGHT______FOUR____SIX______ONE__ or gp_EGV__NINE____SIX____EIGHT____FIVE____THREE______FOUR____SIX______ONE__ or gp_EGW__ONE____FIVE____TWO____SIX____SEVEN______FOUR____SIX______ONE__ or gp_EGW__ONE____FOUR____SEVEN____SEVEN____TWO______FOUR____SIX______ONE__ or gp_EGV__NINE____SIX____EIGHT____FIVE____SEVEN______FOUR____SIX______ONE__ or gp_EGV__NINE____SIX____EIGHT____FIVE____EIGHT______FOUR____SIX______ONE__ or gp_EGW__ZERO____FIVE____THREE____ONE____FIVE______FOUR____SIX______ONE__ or gp_EGW__ONE____ZERO____FOUR____FIVE____TWO______FOUR____SIX______ONE__ or gp_EGW__ZERO____ONE____ONE____EIGHT____TWO______FOUR____SIX______ONE__ or gp_EGW__ONE____ZERO____ONE____ZERO____TWO______FOUR____SIX______ONE__ or gp_EGV__NINE____SEVEN____TWO____FIVE____THREE______FOUR____SIX______ONE__ or gp_EGV__NINE____SIX____EIGHT____FIVE____FIVE______FOUR____SIX______ONE__ or gp_EGW__ZERO____FIVE____NINE____EIGHT____SEVEN______FOUR____SIX______ONE__ or gp_EGV__NINE____SEVEN____TWO____FIVE____ZERO______FOUR____SIX______ONE__ or gp_EGW__ZERO____ONE____TWO____TWO____ZERO______FOUR____SIX______ONE__ or gp_EGW__ZERO____FIVE____THREE____ONE____FOUR______FOUR____SIX______ONE__

2. docosahexaenoate (14S)-lipoxygenase
   (4Z,7Z,10Z,13Z,16Z,19Z)-docosahexaenoate + dioxygen → (14S)-HpDHA  (cytosol)
   Genes: gp_EGV__NINE____THREE____NINE____TWO____FOUR______FOUR____SIX______ONE__ or gp_EGV__NINE____THREE____NINE____TWO____FIVE______FOUR____SIX______ONE__

3. (14S)-HpDHE hydrolase
   (14S)-HpDHA → (13S,14S)-epoxy-maresin + H2O  (cytosol)
   Genes: gp_EGV__NINE____THREE____NINE____TWO____FIVE______FOUR____SIX______ONE__ or gp_EGV__NINE____THREE____NINE____TWO____FOUR______FOUR____SIX______ONE__

4. leukotriene-C4 synthase
   (13S,14S)-epoxy-maresin + glutathione → MCTR1  (cytosol)
   Genes: gp_EGV__NINE____TWO____NINE____TWO____FOUR______FOUR____SIX______ONE__

5. γ-glutamyl transferase
   MCTR1 + a proteinogenic amino acid → MCTR2 + an α-(γ-L-glutamyl)-L-amino acid  (cytosol)
   Genes: gp_EGW__ONE____TWO____ONE____FOUR____EIGHT______FOUR____SIX______ONE__ or gp_EGW__ONE____TWO____ONE____FOUR____NINE______FOUR____SIX______ONE__ or gp_EGW__ZERO____TWO____SEVEN____SIX____THREE______FOUR____SIX______ONE__

6. dipeptidase 1
   MCTR2 + H2O → MCTR3 + glycine  (cytosol)
   Genes: gp_EGV__NINE____FOUR____ZERO____FIVE____NINE______FOUR____SIX______ONE__

7. docosahexaenoate (17S)-lipoxygenase
   (4Z,7Z,10Z,13Z,16Z,19Z)-docosahexaenoate + dioxygen → (17S)-HpDHA  (cytosol)
   Genes: gp_EGV__NINE____THREE____EIGHT____SEVEN____THREE______FOUR____SIX______ONE__ or gp_EGV__NINE____THREE____EIGHT____SEVEN____TWO______FOUR____SIX______ONE__ or gp_EGV__NINE____THREE____NINE____TWO____FOUR______FOUR____SIX______ONE__ or gp_EGV__NINE____NINE____FIVE____FIVE____FOUR______FOUR____SIX______ONE__ or gp_EGV__NINE____THREE____NINE____TWO____FIVE______FOUR____SIX______ONE__

8. arachidonate 15-lipoxygenase
   (17S)-HpDHA → (16S,17S)-epoxy-protectin + H2O  (cytosol)
   Genes: gp_EGV__NINE____THREE____EIGHT____SEVEN____THREE______FOUR____SIX______ONE__ or gp_EGV__NINE____THREE____EIGHT____SEVEN____TWO______FOUR____SIX______ONE__ or gp_EGV__NINE____THREE____NINE____TWO____FOUR______FOUR____SIX______ONE__ or gp_EGV__NINE____NINE____FIVE____FIVE____FOUR______FOUR____SIX______ONE__ or gp_EGV__NINE____THREE____NINE____TWO____FIVE______FOUR____SIX______ONE__

9. leukotriene-C4 synthase
   (16S,17S)-epoxy-protectin + glutathione → PCTR1  (cytosol)
   Genes: gp_EGV__NINE____TWO____NINE____TWO____FOUR______FOUR____SIX______ONE__

10. γ-glutamyl transferase
   PCTR1 + a proteinogenic amino acid → an α-(γ-L-glutamyl)-L-amino acid + PCTR2  (cytosol)
   Genes: gp_EGW__ONE____TWO____ONE____FOUR____EIGHT______FOUR____SIX______ONE__ or gp_EGW__ONE____TWO____ONE____FOUR____NINE______FOUR____SIX______ONE__ or gp_EGW__ZERO____TWO____SEVEN____SIX____THREE______FOUR____SIX______ONE__

11. dipeptidase 1
   PCTR2 + H2O → PCTR3 + glycine  (cytosol)
   Genes: gp_EGV__NINE____FOUR____ZERO____FIVE____NINE______FOUR____SIX______ONE__

12. phospholipid-hydroperoxide glutathione peroxidase GPX4
   (17S)-HpDHA + 2 glutathione → 17(S)-HDoHE + glutathione disulfide + H2O  (cytosol)
   Genes: gp_EGW__ZERO____SEVEN____SIX____ZERO____FOUR______FOUR____SIX______ONE__ or gp_EGW__ZERO____SEVEN____SIX____ZERO____THREE______FOUR____SIX______ONE__ or gp_EGW__ONE____ONE____ONE____SIX____NINE______FOUR____SIX______ONE__ or gp_EGV__NINE____NINE____FOUR____EIGHT____FOUR______FOUR____SIX______ONE__

13. (17S)-hydroxydocosahexaenoate 7-lipoxygenase
   17(S)-HDoHE + dioxygen → (7S,17S)-17-hydroxy-7-hydroperoxydocosahexaenoate  (cytosol)
   Genes: gp_EGV__NINE____THREE____EIGHT____ZERO____ONE______FOUR____SIX______ONE__

14. (17S)-hydroxydocosahexaenoate 7-lipoxygenase
   (7S,17S)-17-hydroxy-7-hydroperoxydocosahexaenoate → (7S,8S)-epoxy-resolvin + H2O  (cytosol)
   Genes: gp_EGV__NINE____THREE____EIGHT____ZERO____ONE______FOUR____SIX______ONE__

15. leukotriene-C4 synthase
   (7S,8S)-epoxy-resolvin + glutathione → RCTR1  (cytosol)
   Genes: gp_EGV__NINE____TWO____NINE____TWO____FOUR______FOUR____SIX______ONE__

16. γ-glutamyl transferase
   RCTR1 + a proteinogenic amino acid → RCTR2 + an α-(γ-L-glutamyl)-L-amino acid  (cytosol)
   Genes: gp_EGW__ONE____TWO____ONE____FOUR____EIGHT______FOUR____SIX______ONE__ or gp_EGW__ONE____TWO____ONE____FOUR____NINE______FOUR____SIX______ONE__ or gp_EGW__ZERO____TWO____SEVEN____SIX____THREE______FOUR____SIX______ONE__

17. dipeptidase 1
   RCTR2 + H2O → RCTR3 + glycine  (cytosol)
   Genes: gp_EGV__NINE____FOUR____ZERO____FIVE____NINE______FOUR____SIX______ONE__

Subsystem: peptido-conjugates in tissue regeneration biosynthesis